One subsystem of SRR9220596.asm1 (Gibbons-Lab/2021_microbiome_course_data), a genome-scale metabolic model of an organism or community that the file does not name: 7 reactions and 5 genes.
The model file names no subsystems; reactions are grouped by the subsystem or pathway that their identifiers have in BiGG, VMH, KEGG or MetaCyc, so a group may be only a fragment of its pathway.

1. Dihydrodipicolinate reductase (NADH) reversible, EC 1.3.1.26
   2,3-Dihydrodipicolinate + H+ + NADH -> NAD+ + 2,3,4,5-Tetrahydrodipicolinate  (cytosol)
   Genes: k141_178_89
   MetaNetX MNXR134417

2. L-2,3,4,5-tetrahydrodipicolinate N2-acetyltransferase, EC 2.3.1.-, 2.3.1.89
   Acetyl-CoA + H2O + 2,3,4,5-Tetrahydrodipicolinate <-> CoA + N-Acetyl-L-2-amino-6-oxopimelate  (cytosol)
   Genes: k141_180_118
   Rhea 13085, 13086; KEGG R04364; MetaNetX MNXR95864

3. E N-acetyl-L,L-diaminopimelate aminotransferase, EC 2.6.1.-
   L-Glutamate + N-Acetyl-L-2-amino-6-oxopimelate <-> 2-Oxoglutarate + N6-Acetyl-LL-2,6-diaminoheptanedioate  (cytosol)
   Genes: k141_138_164
   Rhea 25315, 25316; KEGG R04467; MetaNetX MNXR95434

4. AACT
   Acetyl-CoA + 2-Oxoglutarate + H2O + 2 H+ <-> CoA + 2 Hydroxybutane 1 2 4 tricarboxylate C7H7O7  (cytosol)
   Genes: k141_178_47

5. HCITI
   2 Hydroxybutane 1 2 4 tricarboxylate C7H7O7 <-> Homoisocitrate C7H7O7  (cytosol)

6. HICITD
   Homoisocitrate C7H7O7 + NAD+ <-> 2 Oxoadipate + CO2 + 3 H+ + NADH  (cytosol)
   Genes: k141_178_47

7. N-acetyl-L,L-diaminopimelate deacetylase, EC 3.5.1.47
   H2O + N6-Acetyl-LL-2,6-diaminoheptanedioate <-> LL-2,6-Diaminoheptanedioate + Acetate  (cytosol)
   Genes: k141_162_59
   Rhea 20405, 20406; KEGG R02733; MetaNetX MNXR97140

Subsystem: Lysine biosynthesis